AGORA2 Staphylococcus epidermidis 12142587: Plant polysaccharide degradation
Organism: Staphylococcus epidermidis 12142587
5 reactions and 3 genes.

1. UDP-apiose:apigenin 7-O-beta-D-glucoside 2-O-beta-D-apiofuranosyltransferase (ABGAFT)
   Apigenin 7-O-beta-D-glucoside + UDP-apiose <-> Apigenin 7-O-[beta-D-apiosyl-(1->2)-beta-D-glucoside] + H+ + UDP  (cytosol)
   Genes: C775_RS0109210

2. a-galactosidase (melibiose) (GALS3), EC 3.2.1.22
   H2O + Melibiose -> D-Galactose + D-glucose  (cytosol)
   Genes: WP_029376572.1

3. a-galactosidase (stachyose) (STYSGH), EC 3.2.1.22
   H2O + Stachyose <-> D-Galactose + Raffinose  (cytosol)
   Genes: WP_029376572.1

4. Raffinose galactohydrolase (RAFGH), EC 3.2.1.22
   H2O + Raffinose -> D-Galactose + Sucrose  (cytosol)
   Genes: WP_029376572.1

5. sucrose hydrolyzing enzyme (SUCR), EC 3.2.1.26
   H2O + Sucrose -> D-Fructose + D-glucose  (cytosol)
   Genes: WP_002493582.1